Folate metabolism in Enterococcus faecalis ERV68
Subsystem of AGORA2 Enterococcus faecalis ERV68, a genome-scale metabolic model of Enterococcus faecalis ERV68, version 2.01. It holds 27 reactions and 30 genes.

- chorismate + L-glutamine -> 4-amino-4-deoxychorismate + L-glutamate in the cytosol. 4-amino-4-deoxychorismate synthase (EC 2.6.1.85), no gene assigned.
- 4-amino-4-deoxychorismate -> 4-Aminobenzoate + proton + Pyruvate in the cytosol. 4-aminobenzoate synthase (EC 4.1.3.38), encoded by WP_002415850.1.
- 2-Amino-4-hydroxy-6-hydroxymethyl-7,8-dihydropteridine + 4-Aminobenzoate -> Dihydropteroate + Water in the cytosol. dihydropteroate synthase (EC 2.5.1.15), encoded by (WP_002418388.1 or HMPREF1338_RS13555) or WP_002379447.1.
- ATP + Dihydropteroate + L-glutamate -> ADP + 7,8-Dihydrofolate + proton + hydrogenphosphate in the cytosol. dihydrofolate synthase (EC 6.3.2.12), encoded by 1134795.3.2743_11_19.peg.
- 7,8-Dihydrofolate + Nicotinamide adenine dinucleotide phosphate <-> Folate + Nicotinamide adenine dinucleotide phosphate - reduced in the cytosol. dihydrofolate reductase (EC 1.5.1.3), encoded by WP_002383908.1 or HMPREF1338_RS10605 or WP_002360302.1.
- 7,8-Dihydrofolate + proton + Nicotinamide adenine dinucleotide phosphate - reduced <-> Nicotinamide adenine dinucleotide phosphate + 5,6,7,8-Tetrahydrofolate in the cytosol. Dihydrofolate Reductase (EC 1.5.1.3), encoded by 1134795.3.108_12.peg or 1134795.3.1334_12.peg.
- 5-formyltetrahydrofolate(2-) + L-glutamate <-> proton + N-Formyl-L-glutamate + 5,6,7,8-Tetrahydrofolate in the cytosol. 5-Formyltetrahydrofolate:L-glutamate N-formiminotransferase, encoded by HMPREF1338_RS07495 or WP_002383238.1.
- ATP + L-glutamate + 5,6,7,8-Tetrahydrofolate -> ADP + proton + hydrogenphosphate + Tetrahydrofolyl-[Glu](2) in the cytosol. TetrahydrofolateL-glutamate gamma-ligase (ADP-forming) (EC 6.3.2.17), encoded by 1134795.3.2743_11_19.peg.
- ATP + Formate + 5,6,7,8-Tetrahydrofolate -> 10-Formyltetrahydrofolate + ADP + hydrogenphosphate in the cytosol. Formate-Tetrahydrofolate Ligase (EC 6.3.2.17), encoded by HMPREF1338_RS09905 or WP_002382386.1.
- 10-Formyltetrahydrofolate + ATP + 4 L-glutamate -> 10-formyltetrahydrofolate-[Glu](5) + ADP + 3 Water + proton + hydrogenphosphate in the cytosol. Folylpolyglutamate Synthetase (10Fthf) (EC 6.3.2.17), encoded by HMPREF1338_RS17975 and HMPREF1338_RS17975.
- Water + 5,10-Methenyltetrahydrofolate <-> 10-Formyltetrahydrofolate + proton in the cytosol. Methenyltetrahydrofolate Cyclohydrolase (EC 3.5.4.9), encoded by (WP_002382386.1 or HMPREF1338_RS09905) or (HMPREF1338_RS06450 and HMPREF1338_RS06450).
- 5-Formiminotetrahydrofolate + L-glutamate <-> N-Formimidoyl-L-glutamate + proton + 5,6,7,8-Tetrahydrofolate in the cytosol. Glutamate formiminotransferase (EC 2.1.2.5) @ Glutamate formyltransferase, encoded by HMPREF1338_RS07495 or WP_002383238.1.
- Glycine + Nicotinamide adenine dinucleotide + 5,6,7,8-Tetrahydrofolate -> Carbon dioxide + 5,10-Methylenetetrahydrofolate + Nicotinamide adenine dinucleotide - reduced + Ammonium in the cytosol. Glycine Cleavage System (EC 2.1.2.10), encoded by HMPREF1338_RS09650 or WP_002369276.1.
- 5-Methyltetrahydrofolate + Nicotinamide adenine dinucleotide phosphate <-> 2 proton + 5,10-Methylenetetrahydrofolate + Nicotinamide adenine dinucleotide phosphate - reduced in the cytosol. methylenetetrahydrofolate reductase NADPH2 (EC 1.5.1.20), no gene assigned.
- 5,10-Methylenetetrahydrofolate + Nicotinamide adenine dinucleotide phosphate <-> 5,10-Methenyltetrahydrofolate + Nicotinamide adenine dinucleotide phosphate - reduced in the cytosol. Methylenetetrahydrofolate Dehydrogenase (NADP) (EC 1.5.1.5), encoded by HMPREF1338_RS06450 and HMPREF1338_RS06450.
- 5-formyltetrahydrofolate(2-) + proton <-> Water + 5,10-Methenyltetrahydrofolate in the cytosol. aminomethyltransferase, encoded by WP_002369276.1 or HMPREF1338_RS09650.
- N2-Formyl-N1-(5-phospho-D-ribosyl)glycinamide + 2 proton + 5,6,7,8-Tetrahydrofolate <-> N1-(5-Phospho-D-ribosyl)glycinamide + Water + 5,10-Methenyltetrahydrofolate in the cytosol. rxn03005, encoded by HMPREF1338_RS09650 or WP_002369276.1.
- 2-Amino-4-hydroxy-6-hydroxymethyl-7,8-dihydropteridine diphosphate + 4-Aminobenzoate -> Dihydropteroate + Diphosphate in the cytosol. dihydropteroate synthase (EC 2.5.1.15), encoded by 1134795.3.1920.peg.
- 7,8-dihydroneopterin 3-triphosphate(4-) + 3 Water -> Dihydroneopterin + 2 proton + 3 hydrogenphosphate in the cytosol. alkaline phosphatase (Dihydroneopterin) (EC 3.1.3.1), encoded by HMPREF1338_RS18095 or WP_010715449.1 or WP_002361977.1.
- Dihydroneopterin -> 2-Amino-4-hydroxy-6-hydroxymethyl-7,8-dihydropteridine + glycolaldehyde in the cytosol. dihydroneopterin aldolase (EC 4.1.2.25), encoded by 1134795.3.1924_7.peg.
- 2-Amino-4-hydroxy-6-hydroxymethyl-7,8-dihydropteridine + ATP -> 2-Amino-4-hydroxy-6-hydroxymethyl-7,8-dihydropteridine diphosphate + AMP + proton in the cytosol. 2-amino-4-hydroxy-6-hydroxymethyldihydropteridine diphosphokinase (EC 2.7.6.3), encoded by 1134795.3.1923.peg.
- meso-2,6-Diaminoheptanedioate + Water + Nicotinamide adenine dinucleotide phosphate <-> proton + L-2-Amino-6-oxopimelate + Nicotinamide adenine dinucleotide phosphate - reduced + Ammonium in the cytosol. Meso-diaminopimelate D-dehydrogenase (EC 1.4.1.16), encoded by 1134795.3.1402.peg.
- 5-formyltetrahydrofolate(2-) + ATP -> ADP + 5,10-Methenyltetrahydrofolate + hydrogenphosphate in the cytosol. 5-Formethyltetrahydrofolate Cyclo-Ligase (EC 6.3.3.2), encoded by WP_002382474.1 or HMPREF1338_RS15330.
- GTP + Water -> Formamidopyrimidine nucleoside triphosphate in the cytosol. GTP 7, 8-8, 9-Dihydrolase (EC 3.5.4.16), encoded by HMPREF1338_RS13565 or (WP_002382191.1 or HMPREF1338_RS16540).
- Formamidopyrimidine nucleoside triphosphate + Water -> 2,5-Diaminopyrimidine nucleoside triphosphate + Formate + proton in the cytosol. Formamidopyrimidine Nucleoside Triphosphate 7, 8-8, 9-Dihydrolase (EC 3.5.4.16), encoded by HMPREF1338_RS13565 or (HMPREF1338_RS16540 or WP_002382191.1).
- 2,5-Diaminopyrimidine nucleoside triphosphate -> 2,5-Diamino-6-(5-triphosphoryl-3,4-trihydroxy-2-oxopentyl)- amino-4-oxopyrimidine in the cytosol. GTP 7, 8-8, 9-Dihydrolase (EC 3.5.4.16), encoded by HMPREF1338_RS13565 or (HMPREF1338_RS16540 or WP_002382191.1).
- 7,8-dihydroneopterin 3-triphosphate(4-) + Water -> 2,5-Diamino-6-(5-triphosphoryl-3,4-trihydroxy-2-oxopentyl)- amino-4-oxopyrimidine in the cytosol. 2-Amino-4-Hydroxy-6- (Erythro-1, 2, 3-Trihydroxypropyl) Dihydropteridine Triphosphate 7, 8-8, 9-Dihydrolase (EC 3.5.4.16), encoded by HMPREF1338_RS13565 or (WP_002382191.1 or HMPREF1338_RS16540).

Genes: HMPREF1338_RS07495, WP_002383238.1, WP_002415850.1, HMPREF1338_RS18095, WP_010715449.1, WP_002361977.1, 1134795.3.1402.peg, WP_002383908.1, HMPREF1338_RS10605, WP_002360302.1, 1134795.3.108_12.peg, 1134795.3.1334_12.peg, 1134795.3.2743_11_19.peg, 1134795.3.1924_7.peg, WP_002418388.1, HMPREF1338_RS13555, WP_002379447.1, 1134795.3.1920.peg, WP_002369276.1, HMPREF1338_RS09650, HMPREF1338_RS17975, WP_002382474.1, HMPREF1338_RS15330, HMPREF1338_RS09905, WP_002382386.1, 1134795.3.1923.peg, HMPREF1338_RS06450, HMPREF1338_RS13565, WP_002382191.1, HMPREF1338_RS16540